One subsystem of Listeria_monocytogenes_serotype_7_SLCC_2482 (opencobra/cobratoolbox), a genome-scale metabolic model of Listeria monocytogenes serotype 7: 3 reactions and 4 genes.

reaction | equation | compartment | EC | gene rule | PMID
Superoxide Dismutase | 2 H+ + 2 superoxide => Hydrogen peroxide + O2 | cytosol | 1.15.1.1 | 863767.5.peg.1497 | -
hydrogen peroxide reductase (thioredoxin) | Hydrogen peroxide + Reduced thioredoxin => 2 H2O + Oxidized thioredoxin | cytosol | 1.11.1.15, 1.11.1.16 | 863767.5.peg.2857 or 863767.5.peg.1281 | -
Hydrogen-Peroxide:Hydrogen-Peroxide Oxidoreductase Ec:1.11.1.6 | 2 Hydrogen peroxide => 2 H2O + O2 | cytosol | - | 863767.5.peg.2816 | -

Genes: 863767.5.peg.1497, 863767.5.peg.2857, 863767.5.peg.1281, 863767.5.peg.2816

Subsystem: ROS detoxification